A KEGG organism pathway
Organism: Psychrobacter sp. YP14 (Prokaryotes > Bacteria > other Gammaproteobacteria > Psychrobacter) (part 1 of 2)
The steps and any description are KEGG's general ones. This genome's genes are matched to them by orthology.

[Reaction sequence 1]
(1) Pyruvate <=> (S)-2-Acetolactate. (S)-2-Acetolactate + CO2 <=> 2 Pyruvate (R00226, EC 2.2.1.6). Catalysed by acetolactate synthase I/II/III large subunit: DLE54_03170; acetolactate synthase I/III small subunit: DLE54_03175.
(2) (S)-2-Acetolactate <=> 3-Hydroxy-3-methyl-2-oxobutanoic acid (R05071, EC 1.1.1.86). Catalysed by ketol-acid reductoisomerase: DLE54_03180.
(3) 3-Hydroxy-3-methyl-2-oxobutanoic acid <=> (R)-2,3-Dihydroxy-3-methylbutanoate. (R)-2,3-Dihydroxy-3-methylbutanoate + NADP+ <=> 3-Hydroxy-3-methyl-2-oxobutanoic acid + NADPH + H+ (R04440, EC 1.1.1.86). Catalysed by ketol-acid reductoisomerase: DLE54_03180.
- Alternative to steps 2-3: (S)-2-Acetolactate => (R)-2,3-Dihydroxy-3-methylbutanoate. (R)-2,3-Dihydroxy-3-methylbutanoate + NADP+ <=> (S)-2-Acetolactate + NADPH + H+ (R04439, EC 1.1.1.86). Catalysed by ketol-acid reductoisomerase: DLE54_03180.
(4) (R)-2,3-Dihydroxy-3-methylbutanoate <=> 3-Methyl-2-oxobutanoic acid. (R)-2,3-Dihydroxy-3-methylbutanoate <=> 3-Methyl-2-oxobutanoic acid + H2O (R04441, EC 4.2.1.9). Catalysed by dihydroxy-acid dehydratase: DLE54_06345.
(5) 3-Methyl-2-oxobutanoic acid <=> L-Valine. L-Valine + 2-Oxoglutarate <=> 3-Methyl-2-oxobutanoic acid + L-Glutamate (R01214, EC 2.6.1.42). Catalysed by branched-chain amino acid aminotransferase: DLE54_04945.
(6) New starting compound: 2-Oxobutanoate <=> (S)-2-Aceto-2-hydroxybutanoate. Pyruvate + 2-Oxobutanoate <=> (S)-2-Aceto-2-hydroxybutanoate + CO2 (R08648, EC 2.2.1.6). Catalysed by acetolactate synthase I/II/III large subunit: DLE54_03170; acetolactate synthase I/III small subunit: DLE54_03175.
(7) (S)-2-Aceto-2-hydroxybutanoate <=> (R)-3-Hydroxy-3-methyl-2-oxopentanoate (R05069, EC 1.1.1.86). Catalysed by ketol-acid reductoisomerase: DLE54_03180.
(8) (R)-3-Hydroxy-3-methyl-2-oxopentanoate <=> (R)-2,3-Dihydroxy-3-methylpentanoate. (R)-2,3-Dihydroxy-3-methylpentanoate + NADP+ <=> (R)-3-Hydroxy-3-methyl-2-oxopentanoate + NADPH + H+ (R05068, EC 1.1.1.86). Catalysed by ketol-acid reductoisomerase: DLE54_03180.
(9) (R)-2,3-Dihydroxy-3-methylpentanoate <=> (S)-3-Methyl-2-oxopentanoic acid. (R)-2,3-Dihydroxy-3-methylpentanoate <=> (S)-3-Methyl-2-oxopentanoic acid + H2O (R05070, EC 4.2.1.9). Catalysed by dihydroxy-acid dehydratase: DLE54_06345.
(10) (S)-3-Methyl-2-oxopentanoic acid <=> L-Isoleucine. L-Isoleucine + 2-Oxoglutarate <=> (S)-3-Methyl-2-oxopentanoic acid + L-Glutamate (R02199, EC 2.6.1.42). Catalysed by branched-chain amino acid aminotransferase: DLE54_04945.

[Reaction sequence 2]
(1) 5-Phospho-alpha-D-ribose 1-diphosphate <=> 1-(5-Phospho-D-ribosyl)-ATP. 1-(5-Phospho-D-ribosyl)-ATP + Diphosphate <=> ATP + 5-Phospho-alpha-D-ribose 1-diphosphate (R01071, EC 2.4.2.17). Catalysed by ATP phosphoribosyltransferase: DLE54_02580; ATP phosphoribosyltransferase regulatory subunit: DLE54_08485.
(2) 1-(5-Phospho-D-ribosyl)-ATP <=> Phosphoribosyl-AMP. 1-(5-Phospho-D-ribosyl)-ATP + H2O <=> Phosphoribosyl-AMP + Diphosphate (R04035, EC 3.6.1.31). Catalysed by phosphoribosyl-AMP cyclohydrolase / phosphoribosyl-ATP pyrophosphohydrolase: DLE54_11255.
(3) Phosphoribosyl-AMP <=> 5-(5-Phospho-D-ribosylaminoformimino)-1-(5-phosphoribosyl)-imidazole-4-carboxamide. Phosphoribosyl-AMP + H2O <=> 5-(5-Phospho-D-ribosylaminoformimino)-1-(5-phosphoribosyl)-imidazole-4-carboxamide (R04037, EC 3.5.4.19). Catalysed by phosphoribosyl-AMP cyclohydrolase / phosphoribosyl-ATP pyrophosphohydrolase: DLE54_11255.
(4) 5-(5-Phospho-D-ribosylaminoformimino)-1-(5-phosphoribosyl)-imidazole-4-carboxamide <=> N-(5'-Phospho-D-1'-ribulosylformimino)-5-amino-1-(5''-phospho-D-ribosyl)-4-imidazolecarboxamide (R04640, EC 5.3.1.16). Catalysed by phosphoribosylformimino-5-aminoimidazole carboxamide ribotide isomerase: hisA (DLE54_00565).
(5) N-(5'-Phospho-D-1'-ribulosylformimino)-5-amino-1-(5''-phospho-D-ribosyl)-4-imidazolecarboxamide <=> D-erythro-1-(Imidazol-4-yl)glycerol 3-phosphate. N-(5'-Phospho-D-1'-ribulosylformimino)-5-amino-1-(5''-phospho-D-ribosyl)-4-imidazolecarboxamide + L-Glutamine <=> D-erythro-1-(Imidazol-4-yl)glycerol 3-phosphate + 1-(5'-Phosphoribosyl)-5-amino-4-imidazolecarboxamide + L-Glutamate (R04558, EC 4.3.2.10). Catalysed by imidazole glycerol-phosphate synthase subunit HisF: DLE54_11080; imidazole glycerol-phosphate synthase subunit HisH: DLE54_00350.
(6) D-erythro-1-(Imidazol-4-yl)glycerol 3-phosphate <=> 3-(Imidazol-4-yl)-2-oxopropyl phosphate. D-erythro-1-(Imidazol-4-yl)glycerol 3-phosphate <=> 3-(Imidazol-4-yl)-2-oxopropyl phosphate + H2O (R03457, EC 4.2.1.19). Catalysed by imidazoleglycerol-phosphate dehydratase: DLE54_00345.
(7) 3-(Imidazol-4-yl)-2-oxopropyl phosphate <=> L-Histidinol phosphate. L-Histidinol phosphate + 2-Oxoglutarate <=> 3-(Imidazol-4-yl)-2-oxopropyl phosphate + L-Glutamate (R03243, EC 2.6.1.9). Catalysed by histidinol-phosphate aminotransferase: DLE54_02590, DLE54_06110.
(8) L-Histidinol phosphate <=> L-Histidinol. L-Histidinol phosphate + H2O <=> L-Histidinol + Orthophosphate (R03013, EC 3.1.3.15). Catalysed by histidinol-phosphatase: DLE54_04205.
(9) L-Histidinol <=> L-Histidinal. L-Histidinol + NAD+ <=> L-Histidinal + NADH + H+ (R03012, EC 1.1.1.23). Catalysed by histidinol dehydrogenase: hisD (DLE54_02585).
(10) L-Histidinal <=> L-Histidine. L-Histidinal + H2O + NAD+ <=> L-Histidine + NADH + H+ (R01163, EC 1.1.1.23). Catalysed by histidinol dehydrogenase: hisD.

[Reaction sequence 3]
(1) L-Glutamate <=> L-Glutamyl-tRNA(Glu). tRNA(Glu) + L-Glutamate + ATP <=> L-Glutamyl-tRNA(Glu) + Diphosphate + AMP (R05578, EC 6.1.1.17). Catalysed by glutamyl-tRNA synthetase: DLE54_00715.
(2) L-Glutamyl-tRNA(Glu) <=> (S)-4-Amino-5-oxopentanoate. L-Glutamyl-tRNA(Glu) + NADPH + H+ <=> (S)-4-Amino-5-oxopentanoate + tRNA(Glu) + NADP+ (R04109, EC 1.2.1.70). Catalysed by glutamyl-tRNA reductase: DLE54_01570.
(3) (S)-4-Amino-5-oxopentanoate <=> 5-Aminolevulinate. 5-Aminolevulinate <=> (S)-4-Amino-5-oxopentanoate (R02272, EC 5.4.3.8). Catalysed by glutamate-1-semialdehyde 2,1-aminomutase: hemL (DLE54_01660).
(4) 5-Aminolevulinate <=> Porphobilinogen. 2 5-Aminolevulinate <=> Porphobilinogen + 2 H2O (R00036, EC 4.2.1.24). Catalysed by porphobilinogen synthase: DLE54_08545.
(5) Porphobilinogen <=> Hydroxymethylbilane. 4 Porphobilinogen + H2O <=> Hydroxymethylbilane + 4 Ammonia (R00084, EC 2.5.1.61). Catalysed by hydroxymethylbilane synthase: DLE54_10935.
(6) Hydroxymethylbilane <=> Uroporphyrinogen III. Hydroxymethylbilane <=> Uroporphyrinogen III + H2O (R03165, EC 4.2.1.75). Catalysed by uroporphyrinogen-III synthase: DLE54_10930.
(7) Uroporphyrinogen III <=> Coproporphyrinogen III. Uroporphyrinogen III <=> Coproporphyrinogen III + 4 CO2 (R03197, EC 4.1.1.37). Catalysed by uroporphyrinogen decarboxylase: DLE54_07385.
(8) Coproporphyrinogen III <=> Protoporphyrinogen IX. Coproporphyrinogen III + Oxygen <=> Protoporphyrinogen IX + 2 CO2 + 2 H2O (R03220, EC 1.3.3.3). Catalysed by coproporphyrinogen III oxidase: DLE54_02095. Alternatively: Coproporphyrinogen III + 2 S-Adenosyl-L-methionine <=> Protoporphyrinogen IX + 2 CO2 + 2 L-Methionine + 2 5'-Deoxyadenosine (R06895, EC 1.3.98.3). Catalysed by oxygen-independent coproporphyrinogen III oxidase: hemN (DLE54_11465).
(9) Protoporphyrinogen IX => Protoporphyrin. Protoporphyrinogen IX + 3 Acceptor <=> Protoporphyrin + 3 Reduced acceptor (R12605, EC 1.3.99.-). Catalysed by protoporphyrinogen IX oxidase: hemJ (DLE54_10505).
(10) Protoporphyrin <=> Heme. Protoporphyrin + Fe2+ <=> Heme + 2 H+ (R00310, EC 4.98.1.1). Catalysed by protoporphyrin/coproporphyrin ferrochelatase: DLE54_09810.

[Reaction sequence 4]
(1) L-Glutamyl-tRNA(Glu) <=> (S)-4-Amino-5-oxopentanoate. Reaction R04109 (DLE54_01570), as in step 2 of reaction sequence 3.
(2) (S)-4-Amino-5-oxopentanoate <=> 5-Aminolevulinate. Reaction R02272 (hemL), as in step 3 of reaction sequence 3.
(3) 5-Aminolevulinate <=> Porphobilinogen. Reaction R00036 (DLE54_08545), as in step 4 of reaction sequence 3.
(4) Porphobilinogen <=> Hydroxymethylbilane. Reaction R00084 (DLE54_10935), as in step 5 of reaction sequence 3.
(5) Hydroxymethylbilane <=> Uroporphyrinogen III. Reaction R03165 (DLE54_10930), as in step 6 of reaction sequence 3.
(6) Uroporphyrinogen III <=> Precorrin 2. 2 S-Adenosyl-L-methionine + Uroporphyrinogen III <=> 2 S-Adenosyl-L-homocysteine + Precorrin 2 (R03194, EC 2.1.1.107). Catalysed by uroporphyrin-III C-methyltransferase / precorrin-2 dehydrogenase / sirohydrochlorin ferrochelatase: cobA (DLE54_05510); uroporphyrin-III C-methyltransferase: cobA (DLE54_07100).
(7) Precorrin 2 <=> Sirohydrochlorin. Precorrin 2 + NAD+ <=> Sirohydrochlorin + NADH + H+ (R03947, EC 1.3.1.76). Catalysed by uroporphyrin-III C-methyltransferase / precorrin-2 dehydrogenase / sirohydrochlorin ferrochelatase: cobA.
(8) Sirohydrochlorin <=> Siroheme. Siroheme + 2 H+ <=> Fe2+ + Sirohydrochlorin (R02864, EC 4.99.1.4). Catalysed by uroporphyrin-III C-methyltransferase / precorrin-2 dehydrogenase / sirohydrochlorin ferrochelatase: cobA.

[Reaction sequence 5]
(1) Phosphoenolpyruvate + D-Erythrose 4-phosphate <=> 2-Dehydro-3-deoxy-D-arabino-heptonate 7-phosphate. Phosphoenolpyruvate + D-Erythrose 4-phosphate + H2O <=> 2-Dehydro-3-deoxy-D-arabino-heptonate 7-phosphate + Orthophosphate (R01826, EC 2.5.1.54). Catalysed by 3-deoxy-7-phosphoheptulonate synthase: DLE54_04650.
(2) 2-Dehydro-3-deoxy-D-arabino-heptonate 7-phosphate <=> 3-Dehydroquinate. 2-Dehydro-3-deoxy-D-arabino-heptonate 7-phosphate <=> 3-Dehydroquinate + Orthophosphate (R03083, EC 4.2.3.4). Catalysed by 3-dehydroquinate synthase: DLE54_02055.
(3) 3-Dehydroquinate <=> 3-Dehydroshikimate. 3-Dehydroquinate <=> 3-Dehydroshikimate + H2O (R03084, EC 4.2.1.10). Catalysed by 3-dehydroquinate dehydratase II: aroQ (DLE54_03850).
(4) 3-Dehydroshikimate <=> Shikimate. Shikimate + NADP+ <=> 3-Dehydroshikimate + NADPH + H+ (R02413, EC 1.1.1.25). Catalysed by shikimate dehydrogenase: DLE54_00660.
(5) Shikimate <=> Shikimate 3-phosphate. ATP + Shikimate <=> ADP + Shikimate 3-phosphate (R02412, EC 2.7.1.71). Catalysed by shikimate kinase: DLE54_02050.
(6) Shikimate 3-phosphate <=> 5-O-(1-Carboxyvinyl)-3-phosphoshikimate. Phosphoenolpyruvate + Shikimate 3-phosphate <=> Orthophosphate + 5-O-(1-Carboxyvinyl)-3-phosphoshikimate (R03460, EC 2.5.1.19). Catalysed by cyclohexadieny/prephenate dehydrogenase / 3-phosphoshikimate 1-carboxyvinyltransferase: DLE54_06105.
(7) 5-O-(1-Carboxyvinyl)-3-phosphoshikimate <=> Chorismate. 5-O-(1-Carboxyvinyl)-3-phosphoshikimate <=> Chorismate + Orthophosphate (R01714, EC 4.2.3.5). Catalysed by chorismate synthase: DLE54_04690.

[Reaction sequence 6]
(1) Chorismate <=> Anthranilate. Chorismate + Ammonia <=> Anthranilate + Pyruvate + H2O (R00985, EC 4.1.3.27). Catalysed by anthranilate synthase component I: DLE54_05715; anthranilate synthase component II: DLE54_05710, DLE54_07630. Alternatively: Chorismate + L-Glutamine <=> Anthranilate + Pyruvate + L-Glutamate (R00986, EC 4.1.3.27). Catalysed by anthranilate synthase component I: DLE54_05715; anthranilate synthase component II: DLE54_05710, DLE54_07630.
(2) Anthranilate <=> N-(5-Phospho-D-ribosyl)anthranilate. N-(5-Phospho-D-ribosyl)anthranilate + Diphosphate <=> Anthranilate + 5-Phospho-alpha-D-ribose 1-diphosphate (R01073, EC 2.4.2.18). Catalysed by anthranilate phosphoribosyltransferase: trpD (DLE54_07635).
(3) N-(5-Phospho-D-ribosyl)anthranilate <=> 1-(2-Carboxyphenylamino)-1-deoxy-D-ribulose 5-phosphate (R03509, EC 5.3.1.24). Catalysed by phosphoribosylanthranilate isomerase: DLE54_03765.
(4) 1-(2-Carboxyphenylamino)-1-deoxy-D-ribulose 5-phosphate <=> Indoleglycerol phosphate. 1-(2-Carboxyphenylamino)-1-deoxy-D-ribulose 5-phosphate <=> Indoleglycerol phosphate + CO2 + H2O (R03508, EC 4.1.1.48). Catalysed by indole-3-glycerol phosphate synthase: DLE54_07640.
(5) Indoleglycerol phosphate <=> L-Tryptophan. L-Serine + Indoleglycerol phosphate <=> L-Tryptophan + D-Glyceraldehyde 3-phosphate + H2O (R02722, EC 4.2.1.20). Catalysed by tryptophan synthase alpha chain: DLE54_03780; tryptophan synthase beta chain: trpB (DLE54_03775), trpB (DLE54_06745).

[Reaction sequence 7]
(1) Acetyl-CoA + Oxaloacetate <=> Citrate. Citrate + CoA <=> Acetyl-CoA + H2O + Oxaloacetate (R00351, EC 2.3.3.1, 2.3.3.5). Catalysed by citrate synthase: gltA (DLE54_01300); 2-methylcitrate synthase: DLE54_05840.
(2) Citrate <=> cis-Aconitate. Citrate <=> cis-Aconitate + H2O (R01325, EC 4.2.1.3). Catalysed by aconitate hydratase 2 / 2-methylisocitrate dehydratase: acnB (DLE54_04550); aconitate hydratase A / 2-methylisocitrate dehydratase: acnA (DLE54_00365).
(3) cis-Aconitate <=> Isocitrate. Isocitrate <=> cis-Aconitate + H2O (R01900, EC 4.2.1.3). Catalysed by aconitate hydratase 2 / 2-methylisocitrate dehydratase: acnB; aconitate hydratase A / 2-methylisocitrate dehydratase: acnA.
(4) Isocitrate <=> Glyoxylate. Isocitrate <=> Succinate + Glyoxylate (R00479, EC 4.1.3.1). Catalysed by isocitrate/methylisocitrate lyase: DLE54_06685.
(5) Acetyl-CoA + Glyoxylate <=> (S)-Malate. (S)-Malate + CoA <=> Acetyl-CoA + H2O + Glyoxylate (R00472, EC 2.3.3.9). Catalysed by malate synthase: DLE54_07770.
(6) (S)-Malate <=> Oxaloacetate. (S)-Malate + NAD+ <=> Oxaloacetate + NADH + H+ (R00342, EC 1.1.1.37). Catalysed by malate dehydrogenase: DLE54_08810.

[Reaction sequence 8]
(1) L-Aspartate <=> 4-Phospho-L-aspartate. ATP + L-Aspartate <=> ADP + 4-Phospho-L-aspartate (R00480, EC 2.7.2.4). Catalysed by aspartate kinase: DLE54_07450.
(2) 4-Phospho-L-aspartate <=> L-Aspartate 4-semialdehyde. L-Aspartate 4-semialdehyde + Orthophosphate + NADP+ <=> 4-Phospho-L-aspartate + NADPH + H+ (R02291, EC 1.2.1.11). Catalysed by aspartate-semialdehyde dehydrogenase: asd (DLE54_08370).
(3) L-Aspartate 4-semialdehyde <=> L-Homoserine. L-Homoserine + NAD+ <=> L-Aspartate 4-semialdehyde + NADH + H+ (R01773, EC 1.1.1.3). Catalysed by homoserine dehydrogenase: DLE54_09545. Alternatively: L-Homoserine + NADP+ <=> L-Aspartate 4-semialdehyde + NADPH + H+ (R01775, EC 1.1.1.3). Catalysed by homoserine dehydrogenase: DLE54_09545.
(4) L-Homoserine <=> O-Phospho-L-homoserine. ATP + L-Homoserine <=> ADP + O-Phospho-L-homoserine (R01771, EC 2.7.1.39). Catalysed by homoserine kinase type II: DLE54_11090.
(5) O-Phospho-L-homoserine <=> L-Threonine. O-Phospho-L-homoserine + H2O <=> L-Threonine + Orthophosphate (R01466, EC 4.2.3.1). Catalysed by threonine synthase: DLE54_11555.

[Reaction sequence 9]
(1) 3-Methyl-2-oxobutanoic acid + Acetyl-CoA <=> alpha-Isopropylmalate. alpha-Isopropylmalate + CoA <=> Acetyl-CoA + 3-Methyl-2-oxobutanoic acid + H2O (R01213, EC 2.3.3.13). Catalysed by 2-isopropylmalate synthase: leuA (DLE54_05185).
(2) alpha-Isopropylmalate <=> (2R,3S)-3-Isopropylmalate. alpha-Isopropylmalate <=> 2-Isopropylmaleate + H2O (R03968, EC 4.2.1.33). Catalysed by 3-isopropylmalate/(R)-2-methylmalate dehydratase large subunit: leuC (DLE54_09145); 3-isopropylmalate/(R)-2-methylmalate dehydratase small subunit: leuD (DLE54_09140). Then: (2R,3S)-3-Isopropylmalate <=> 2-Isopropylmaleate + H2O (R04001, EC 4.2.1.33). Catalysed by 3-isopropylmalate/(R)-2-methylmalate dehydratase large subunit: leuC; 3-isopropylmalate/(R)-2-methylmalate dehydratase small subunit: leuD.
(3) (2R,3S)-3-Isopropylmalate => 4-Methyl-2-oxopentanoate. (2R,3S)-3-Isopropylmalate + NAD+ <=> (2S)-2-Isopropyl-3-oxosuccinate + NADH + H+ (R04426, EC 1.1.1.85). Catalysed by 3-isopropylmalate dehydrogenase: leuB (DLE54_09135). Then: 4-Methyl-2-oxopentanoate + CO2 <=> (2S)-2-Isopropyl-3-oxosuccinate (R01652). Non-enzymatic.

[Reaction sequence 10]
(1) Chorismate <=> Prephenate (R01715, EC 5.4.99.5). Catalysed by chorismate mutase / prephenate dehydratase: DLE54_06115.
(2) Prephenate <=> Phenylpyruvate. Prephenate <=> Phenylpyruvate + H2O + CO2 (R01373, EC 4.2.1.51). Catalysed by chorismate mutase / prephenate dehydratase: DLE54_06115.
(3) Phenylpyruvate <=> L-Phenylalanine. L-Phenylalanine + 2-Oxoglutarate <=> Phenylpyruvate + L-Glutamate (R00694, EC 2.6.1.57, 2.6.1.9). Catalysed by histidinol-phosphate aminotransferase: DLE54_02590, DLE54_06110; aromatic-amino-acid transaminase: DLE54_01175.

[Reaction sequence 11]
(1) Chorismate <=> Prephenate. Reaction R01715 (DLE54_06115), as in step 1 of reaction sequence 10.
(2) Prephenate <=> L-Arogenate. Oxaloacetate + L-Arogenate <=> L-Aspartate + Prephenate (R01731, EC 2.6.1.57). Catalysed by aromatic-amino-acid transaminase: DLE54_01175.
(3) L-Arogenate <=> L-Tyrosine. L-Arogenate + NAD+ <=> L-Tyrosine + CO2 + NADH + H+ (R00732, EC 1.3.1.43). Catalysed by cyclohexadieny/prephenate dehydrogenase / 3-phosphoshikimate 1-carboxyvinyltransferase: DLE54_06105.

[Reaction sequence 12 (genes listed for only part of it)]
(1) GTP <=> 2,5-Diamino-6-(5-phospho-D-ribosylamino)pyrimidin-4(3H)-one. GTP + 4 H2O <=> Formate + 2,5-Diamino-6-(5-phospho-D-ribosylamino)pyrimidin-4(3H)-one + 2 Orthophosphate (R00425, EC 3.5.4.25). Catalysed by GTP cyclohydrolase II: ribA (DLE54_02100); 3,4-dihydroxy 2-butanone 4-phosphate synthase / GTP cyclohydrolase II: ribB (DLE54_01280).
(2) 2,5-Diamino-6-(5-phospho-D-ribosylamino)pyrimidin-4(3H)-one <=> 5-Amino-6-(5'-phosphoribosylamino)uracil. 2,5-Diamino-6-(5-phospho-D-ribosylamino)pyrimidin-4(3H)-one + H2O <=> 5-Amino-6-(5'-phosphoribosylamino)uracil + Ammonia (R03459, EC 3.5.4.26). Catalysed by diaminohydroxyphosphoribosylaminopyrimidine deaminase / 5-amino-6-(5-phosphoribosylamino)uracil reductase: ribD (DLE54_11585).
(3) 5-Amino-6-(5'-phosphoribosylamino)uracil <=> 5-Amino-6-(5'-phospho-D-ribitylamino)uracil. 5-Amino-6-(5'-phospho-D-ribitylamino)uracil + NADP+ <=> 5-Amino-6-(5'-phosphoribosylamino)uracil + NADPH + H+ (R03458, EC 1.1.1.193). Catalysed by diaminohydroxyphosphoribosylaminopyrimidine deaminase / 5-amino-6-(5-phosphoribosylamino)uracil reductase: ribD.
(4) 5-Amino-6-(5'-phospho-D-ribitylamino)uracil <=> 5-Amino-6-(1-D-ribitylamino)uracil. Reaction R07280. No gene is listed for this step.
(5) New starting compound: D-Ribulose 5-phosphate <=> L-3,4-Dihydroxybutan-2-one 4-phosphate. D-Ribulose 5-phosphate <=> L-3,4-Dihydroxybutan-2-one 4-phosphate + Formate (R07281, EC 4.1.99.12). Catalysed by 3,4-dihydroxy 2-butanone 4-phosphate synthase / GTP cyclohydrolase II: ribB.
(6) 5-Amino-6-(1-D-ribitylamino)uracil + L-3,4-Dihydroxybutan-2-one 4-phosphate <=> 6,7-Dimethyl-8-(D-ribityl)lumazine. 5-Amino-6-(1-D-ribitylamino)uracil + L-3,4-Dihydroxybutan-2-one 4-phosphate <=> 6,7-Dimethyl-8-(D-ribityl)lumazine + 2 H2O + Orthophosphate (R04457, EC 2.5.1.78). Catalysed by 6,7-dimethyl-8-ribityllumazine synthase: DLE54_11075.
(7) 6,7-Dimethyl-8-(D-ribityl)lumazine <=> Riboflavin. 2 6,7-Dimethyl-8-(D-ribityl)lumazine <=> Riboflavin + 5-Amino-6-(1-D-ribitylamino)uracil (R00066, EC 2.5.1.9). Catalysed by riboflavin synthase: DLE54_11580.
(8) Riboflavin <=> FMN. ATP + Riboflavin <=> ADP + FMN (R00549, EC 2.7.1.26). Catalysed by riboflavin kinase / FMN adenylyltransferase: ribF (DLE54_03255).
(9) FMN <=> FAD. ATP + FMN <=> Diphosphate + FAD (R00161, EC 2.7.7.2). Catalysed by riboflavin kinase / FMN adenylyltransferase: ribF.

[Reaction sequence 13 (genes listed for only part of it)]
(1) Chorismate <=> 4-Hydroxybenzoate. 4-Hydroxybenzoate + Pyruvate <=> Chorismate (R01302, EC 4.1.3.40). Catalysed by chorismate lyase: DLE54_09940.
(2) 4-Hydroxybenzoate + all-trans-Polyprenyl diphosphate <=> 4-Hydroxy-3-polyprenylbenzoate. all-trans-Polyprenyl diphosphate + 4-Hydroxybenzoate <=> 4-Hydroxy-3-polyprenylbenzoate + Diphosphate (R05000, EC 2.5.1.39). Catalysed by 4-hydroxybenzoate polyprenyltransferase: ubiA (DLE54_02475).
(3) 4-Hydroxy-3-polyprenylbenzoate <=> 2-Polyprenylphenol. Reaction R04985. No gene is listed for this step.
(4) 2-Polyprenylphenol <=> 2-Polyprenyl-6-hydroxyphenol. 2-Polyprenylphenol + NADPH + H+ + Oxygen <=> 2-Polyprenyl-6-hydroxyphenol + NADP+ + H2O (R08768, EC 1.14.13.240). Catalysed by 2-polyprenylphenol 6-hydroxylase: DLE54_09290.
(5) 2-Polyprenyl-6-hydroxyphenol <=> 2-Polyprenyl-6-methoxyphenol. 2-Polyprenyl-6-hydroxyphenol + S-Adenosyl-L-methionine <=> 2-Polyprenyl-6-methoxyphenol + S-Adenosyl-L-homocysteine (R08769, EC 2.1.1.222). Catalysed by 2-polyprenyl-6-hydroxyphenyl methylase / 3-demethylubiquinone-9 3-methyltransferase: DLE54_10120.
(6) 2-Polyprenyl-6-methoxyphenol <=> 2-Methoxy-6-all-trans-polyprenyl-1,4-benzoquinol. 2-Polyprenyl-6-methoxyphenol + Oxygen <=> 2-Methoxy-6-all-trans-polyprenyl-1,4-benzoquinol + H2O (R12658, EC 1.14.13.-). Catalysed by 2-octaprenyl-6-methoxyphenol hydroxylase: DLE54_09295.
(7) 2-Methoxy-6-all-trans-polyprenyl-1,4-benzoquinol <=> 5-Methoxy-2-methyl-3-(all-trans-polyprenyl)benzene-1,4-diol. S-Adenosyl-L-methionine + 2-Methoxy-6-all-trans-polyprenyl-1,4-benzoquinol <=> S-Adenosyl-L-homocysteine + 5-Methoxy-2-methyl-3-(all-trans-polyprenyl)benzene-1,4-diol (R09737, EC 2.1.1.201). Catalysed by demethylmenaquinone methyltransferase / 2-methoxy-6-polyprenyl-1,4-benzoquinol methylase: DLE54_03935.
(8) 5-Methoxy-2-methyl-3-(all-trans-polyprenyl)benzene-1,4-diol <=> 3-Demethylubiquinol. 5-Methoxy-2-methyl-3-(all-trans-polyprenyl)benzene-1,4-diol + Reduced acceptor + Oxygen <=> 3-Demethylubiquinol + Acceptor + H2O (R12067, EC 1.14.99.60). Catalysed by 3-demethoxyubiquinol 3-hydroxylase: DLE54_04675.
(9) 3-Demethylubiquinol <=> Ubiquinol. S-Adenosyl-L-methionine + 3-Demethylubiquinol <=> S-Adenosyl-L-homocysteine + Ubiquinol (R12657, EC 2.1.1.64). Catalysed by 2-polyprenyl-6-hydroxyphenyl methylase / 3-demethylubiquinone-9 3-methyltransferase: DLE54_10120.

[Reaction sequence 14 (genes listed for only part of it)]
(1) D-Glyceraldehyde 3-phosphate + Pyruvate <=> 1-Deoxy-D-xylulose 5-phosphate. Pyruvate + D-Glyceraldehyde 3-phosphate <=> 1-Deoxy-D-xylulose 5-phosphate + CO2 (R05636, EC 2.2.1.7). Catalysed by 1-deoxy-D-xylulose-5-phosphate synthase: DLE54_02105.
(2) 1-Deoxy-D-xylulose 5-phosphate <=> 2-C-Methyl-D-erythritol 4-phosphate. 2-C-Methyl-D-erythritol 4-phosphate + NADP+ <=> 1-Deoxy-D-xylulose 5-phosphate + NADPH + H+ (R05688, EC 1.1.1.267). Catalysed by 1-deoxy-D-xylulose-5-phosphate reductoisomerase: DLE54_08405.
(3) 2-C-Methyl-D-erythritol 4-phosphate <=> 4-(Cytidine 5'-diphospho)-2-C-methyl-D-erythritol. 2-C-Methyl-D-erythritol 4-phosphate + CTP <=> 4-(Cytidine 5'-diphospho)-2-C-methyl-D-erythritol + Diphosphate (R05633, EC 2.7.7.60). Catalysed by 2-C-methyl-D-erythritol 4-phosphate cytidylyltransferase: DLE54_07725.
(4) 4-(Cytidine 5'-diphospho)-2-C-methyl-D-erythritol <=> 2-Phospho-4-(cytidine 5'-diphospho)-2-C-methyl-D-erythritol. 4-(Cytidine 5'-diphospho)-2-C-methyl-D-erythritol + ATP <=> 2-Phospho-4-(cytidine 5'-diphospho)-2-C-methyl-D-erythritol + ADP (R05634, EC 2.7.1.148). Catalysed by 4-diphosphocytidyl-2-C-methyl-D-erythritol kinase: DLE54_10040.
(5) 2-Phospho-4-(cytidine 5'-diphospho)-2-C-methyl-D-erythritol <=> 2-C-Methyl-D-erythritol 2,4-cyclodiphosphate. 2-Phospho-4-(cytidine 5'-diphospho)-2-C-methyl-D-erythritol <=> 2-C-Methyl-D-erythritol 2,4-cyclodiphosphate + CMP (R05637, EC 4.6.1.12). Catalysed by 2-C-methyl-D-erythritol 2,4-cyclodiphosphate synthase: DLE54_04850.
(6) 2-C-Methyl-D-erythritol 2,4-cyclodiphosphate <=> 1-Hydroxy-2-methyl-2-butenyl 4-diphosphate. 2-C-Methyl-D-erythritol 2,4-cyclodiphosphate + 2 Reduced ferredoxin <=> 1-Hydroxy-2-methyl-2-butenyl 4-diphosphate + H2O + 2 Oxidized ferredoxin (R08689, EC 1.17.7.1). Catalysed by (E)-4-hydroxy-3-methylbut-2-enyl-diphosphate synthase: DLE54_08960. Alternatively: 1-Hydroxy-2-methyl-2-butenyl 4-diphosphate + H2O + Oxidized flavodoxin <=> 2-C-Methyl-D-erythritol 2,4-cyclodiphosphate + Reduced flavodoxin (R10859, EC 1.17.7.3). Catalysed by (E)-4-hydroxy-3-methylbut-2-enyl-diphosphate synthase: DLE54_08960.
(7) 1-Hydroxy-2-methyl-2-butenyl 4-diphosphate <=> Isopentenyl diphosphate. 1-Hydroxy-2-methyl-2-butenyl 4-diphosphate + 2 Reduced ferredoxin + 2 H+ <=> Isopentenyl diphosphate + 2 Oxidized ferredoxin + H2O (R05884, EC 1.17.7.4). Catalysed by 4-hydroxy-3-methylbut-2-en-1-yl diphosphate reductase: DLE54_02960.
(8) Isopentenyl diphosphate <=> Dimethylallyl diphosphate. Reaction R01123. No gene is listed for this step.

[Reaction sequence 15 (genes listed for only part of it)]
(1) L-Aspartate <=> 4-Phospho-L-aspartate. Reaction R00480 (DLE54_07450), as in step 1 of reaction sequence 8.
(2) 4-Phospho-L-aspartate <=> L-Aspartate 4-semialdehyde. Reaction R02291 (asd), as in step 2 of reaction sequence 8.
(3) L-Aspartate 4-semialdehyde <=> (2S,4S)-4-Hydroxy-2,3,4,5-tetrahydrodipicolinate. L-Aspartate 4-semialdehyde + Pyruvate <=> (2S,4S)-4-Hydroxy-2,3,4,5-tetrahydrodipicolinate + H2O (R10147, EC 4.3.3.7). Catalysed by 4-hydroxy-tetrahydrodipicolinate synthase: DLE54_10155.
(4) (2S,4S)-4-Hydroxy-2,3,4,5-tetrahydrodipicolinate <=> 2,3,4,5-Tetrahydrodipicolinate. 2,3,4,5-Tetrahydrodipicolinate + NAD+ + H2O <=> (2S,4S)-4-Hydroxy-2,3,4,5-tetrahydrodipicolinate + NADH + H+ (R04198, EC 1.17.1.8). Catalysed by 4-hydroxy-tetrahydrodipicolinate reductase: DLE54_00235. Alternatively: 2,3,4,5-Tetrahydrodipicolinate + NADP+ + H2O <=> (2S,4S)-4-Hydroxy-2,3,4,5-tetrahydrodipicolinate + NADPH + H+ (R04199, EC 1.17.1.8). Catalysed by 4-hydroxy-tetrahydrodipicolinate reductase: DLE54_00235.
(5) 2,3,4,5-Tetrahydrodipicolinate <=> LL-2,6-Diaminoheptanedioate. Reaction R07613. No gene is listed for this step.
(6) LL-2,6-Diaminoheptanedioate <=> meso-2,6-Diaminoheptanedioate (R02735, EC 5.1.1.7). Catalysed by diaminopimelate epimerase: DLE54_01775.
(7) meso-2,6-Diaminoheptanedioate <=> L-Lysine. meso-2,6-Diaminoheptanedioate <=> L-Lysine + CO2 (R00451, EC 4.1.1.20). Catalysed by diaminopimelate decarboxylase: lysA (DLE54_01765).

[Reaction sequence 16 (genes listed for only part of it)]
(1) Ammonia <=> L-Glutamine. ATP + L-Glutamate + Ammonia <=> ADP + Orthophosphate + L-Glutamine (R00253, EC 6.3.1.2). Catalysed by glutamine synthetase: glnA (DLE54_07625).
(2) L-Glutamine <=> Carbamoyl phosphate. 2 ATP + L-Glutamine + HCO3- + H2O <=> 2 ADP + Orthophosphate + L-Glutamate + Carbamoyl phosphate (R00575, EC 6.3.5.5). Catalysed by carbamoyl-phosphate synthase large subunit: carB (DLE54_04185); carbamoyl-phosphate synthase small subunit: DLE54_04190.
(3) Carbamoyl phosphate <=> L-Citrulline. Carbamoyl phosphate + L-Ornithine <=> Orthophosphate + L-Citrulline (R01398, EC 2.1.3.3). Catalysed by ornithine carbamoyltransferase: argF (DLE54_03915).
(4) L-Citrulline <=> N-(L-Arginino)succinate. ATP + L-Citrulline + L-Aspartate <=> AMP + Diphosphate + N-(L-Arginino)succinate (R01954, EC 6.3.4.5). Catalysed by argininosuccinate synthase: DLE54_07700.
(5) N-(L-Arginino)succinate <=> L-Arginine. N-(L-Arginino)succinate <=> Fumarate + L-Arginine (R01086, EC 4.3.2.1). Catalysed by argininosuccinate lyase: argH (DLE54_10940).
(6) L-Arginine <=> CO2 + Ammonia. Reaction R13308. No gene is listed for this step.

[Reaction sequence 17 (genes listed for only part of it)]
(1) L-Valine <=> 3-Methyl-2-oxobutanoic acid. Reaction R01214 (DLE54_04945), as in step 5 of reaction sequence 1.
(2) 3-Methyl-2-oxobutanoic acid <=> 2-Dehydropantoate. 5,10-Methylenetetrahydrofolate + 3-Methyl-2-oxobutanoic acid + H2O <=> Tetrahydrofolate + 2-Dehydropantoate (R01226, EC 2.1.2.11). Catalysed by 3-methyl-2-oxobutanoate hydroxymethyltransferase: panB (DLE54_10190).
(3) 2-Dehydropantoate <=> (R)-Pantoate. Reaction R02472. No gene is listed for this step.
(4) New starting compound: L-Aspartate <=> beta-Alanine. L-Aspartate <=> beta-Alanine + CO2 (R00489, EC 4.1.1.11). Catalysed by aspartate 1-decarboxylase: panD (DLE54_10070).
(5) (R)-Pantoate + beta-Alanine <=> Pantothenate. ATP + (R)-Pantoate + beta-Alanine <=> AMP + Diphosphate + Pantothenate (R02473, EC 6.3.2.1). Catalysed by pantoate--beta-alanine ligase: DLE54_10185.

[Reaction sequence 18 (genes listed for only part of it)]
(1) Dimethylallyl diphosphate + Isopentenyl diphosphate <=> Geranyl diphosphate. Dimethylallyl diphosphate + Isopentenyl diphosphate <=> Diphosphate + Geranyl diphosphate (R01658, EC 2.5.1.1). Catalysed by farnesyl diphosphate synthase: DLE54_10025.
(2) Geranyl diphosphate + Isopentenyl diphosphate <=> trans,trans-Farnesyl diphosphate. Geranyl diphosphate + Isopentenyl diphosphate <=> Diphosphate + trans,trans-Farnesyl diphosphate (R02003, EC 2.5.1.10). Catalysed by farnesyl diphosphate synthase: DLE54_10025.
(3) trans,trans-Farnesyl diphosphate + Isopentenyl diphosphate <=> Geranylgeranyl diphosphate. Reaction R02061. No gene is listed for this step.

[Reaction sequence 19 (genes listed for only part of it)]
(1) D-Glucose 1-phosphate <=> dTDP-glucose. dTTP + D-Glucose 1-phosphate <=> Diphosphate + dTDP-glucose (R02328, EC 2.7.7.24). Catalysed by glucose-1-phosphate thymidylyltransferase: rfbA (DLE54_04960).
(2) dTDP-glucose <=> dTDP-4-oxo-6-deoxy-D-glucose. dTDP-glucose <=> dTDP-4-oxo-6-deoxy-D-glucose + H2O (R06513, EC 4.2.1.46). Catalysed by dTDP-glucose 4,6-dehydratase: rfbB (DLE54_04955).
(3) dTDP-4-oxo-6-deoxy-D-glucose <=> dTDP-4-dehydro-beta-L-rhamnose. Reaction R06514. No gene is listed for this step.
(4) dTDP-4-dehydro-beta-L-rhamnose <=> dTDP-L-rhamnose. Reaction R02777. No gene is listed for this step.

[Further reactions]
- 3-Oxo-OPC8-CoA <=> OPC6-CoA. OPC6-CoA + Acetyl-CoA <=> CoA + 3-Oxo-OPC8-CoA (R07891, EC 2.3.1.16). Catalysed by acetyl-CoA acyltransferase: DLE54_10015.
- 3-Oxo-OPC6-CoA <=> OPC4-CoA. OPC4-CoA + Acetyl-CoA <=> CoA + 3-Oxo-OPC6-CoA (R07895, EC 2.3.1.16). Catalysed by acetyl-CoA acyltransferase: DLE54_10015.
- 3-Oxo-OPC4-CoA <=> (+)-7-Isojasmonic acid CoA. (+)-7-Isojasmonic acid CoA + Acetyl-CoA <=> CoA + 3-Oxo-OPC4-CoA (R07899, EC 2.3.1.16). Catalysed by acetyl-CoA acyltransferase: DLE54_10015.
- Acetyl-CoA <=> Acetoacetyl-CoA. 2 Acetyl-CoA <=> CoA + Acetoacetyl-CoA (R00238, EC 2.3.1.16, 2.3.1.9). Catalysed by acetyl-CoA C-acetyltransferase: DLE54_06385, DLE54_09550; acetyl-CoA acyltransferase: DLE54_10015.
- 2-Phosphoglycolate <=> Glycolate. 2-Phosphoglycolate + H2O <=> Glycolate + Orthophosphate (R01334, EC 3.1.3.18). Catalysed by phosphoglycolate phosphatase: DLE54_00320, DLE54_02470.
- Hydrogen peroxide <=> Oxygen. 2 Hydrogen peroxide <=> Oxygen + 2 H2O (R00009, EC 1.11.1.6). Catalysed by catalase: DLE54_03425, DLE54_08625.
- Glyoxylate + L-Glutamate <=> 2-Oxoglutarate + Glycine. Glycine + 2-Oxoglutarate <=> Glyoxylate + L-Glutamate (R00372, EC 2.6.1.-). Catalysed by 2-aminoadipate transaminase: DLE54_04555.
- Glycine <=> L-Serine. 5,10-Methylenetetrahydrofolate + Glycine + H2O <=> Tetrahydrofolate + L-Serine (R00945, EC 2.1.2.1). Catalysed by glycine hydroxymethyltransferase: glyA (DLE54_09935).
- Hydroxypyruvate <=> D-Glycerate. D-Glycerate + NAD+ <=> Hydroxypyruvate + NADH + H+ (R01388, EC 1.1.1.29). Catalysed by glycerate dehydrogenase: DLE54_00620.
- Glycine <=> Ammonia. Glycine + Tetrahydrofolate + NAD+ <=> 5,10-Methylenetetrahydrofolate + Ammonia + CO2 + NADH + H+ (R01221, EC 1.4.1.27). Catalysed by glycine cleavage system P protein (glycine dehydrogenase): gcvP (DLE54_08025); dihydrolipoyl dehydrogenase: lpdA (DLE54_01335), DLE54_08245; glycine cleavage system T protein (aminomethyltransferase): gcvT (DLE54_08010); glycine cleavage system H protein: gcvH (DLE54_08015).
- Demethylmenaquinol <=> Menaquinol. Demethylmenaquinol + S-Adenosyl-L-methionine <=> Menaquinol + S-Adenosyl-L-homocysteine (R09736, EC 2.1.1.163). Catalysed by demethylmenaquinone methyltransferase / 2-methoxy-6-polyprenyl-1,4-benzoquinol methylase: DLE54_03935.
- D-Mannose 6-phosphate <=> D-Mannose 1-phosphate (R01818, EC 5.4.2.8). Catalysed by phosphomannomutase: DLE54_01365; phosphomannomutase / phosphoglucomutase: DLE54_08570.
- Anthraniloyl-CoA <=> 2-Methylquinolin-4-ol. Anthraniloyl-CoA + 2 Malonyl-CoA <=> 2-Methylquinolin-4-ol + 3 CO2 + 3 CoA (R12049, EC 2.3.1.-). Catalysed by acyl carrier protein: DLE54_02345.
- Indoleglycerol phosphate <=> Indole. Indoleglycerol phosphate <=> Indole + D-Glyceraldehyde 3-phosphate (R02340, EC 4.2.1.20). Catalysed by tryptophan synthase alpha chain: DLE54_03780; tryptophan synthase beta chain: trpB.

The pathway described above: Biosynthesis of secondary metabolites - Psychrobacter sp. YP14
KEGG pathway psyy01110
Class: Pathway map
